KBase model GCF_000235605.1: Glycerolipid metabolism
Organism: Desulfosporosinus orientis DSM 765
4 reactions and 12 genes.
The model file names no subsystems; reactions are grouped by the subsystem or pathway that their identifiers have in BiGG, VMH, KEGG or MetaCyc, so a group may be only a fragment of its pathway.

1. glycerol:NAD+ 2-oxidoreductase, EC 1.1.1.6
   NAD + Glycerol <-> NADH + H+ + Glycerone  (cytosol)
   Genes: DESOR_RS23865

2. ATP:glycerol 3-phosphotransferase, EC 2.7.1.30
   ATP + Glycerol <-> ADP + H+ + Glycerol-3-phosphate  (cytosol)
   Genes: DESOR_RS26280

3. Glycerol:NAD+ oxidoreductase, EC 1.1.1.-, 1.1.1.1, 1.1.1.21
   NAD + Glycerol <-> NADH + H+ + D-Glyceraldehyde  (cytosol)
   Genes: DESOR_RS14315 and DESOR_RS05715 and DESOR_RS20705 and DESOR_RS19680 and DESOR_RS13755 and DESOR_RS06320 and DESOR_RS17670

4. D-Glyceraldehyde:NAD+ oxidoreductase, EC 1.2.1.3
   H2O + NAD + D-Glyceraldehyde -> NADH + 2 H+ + Glycerate  (cytosol)
   Genes: DESOR_RS05520 and DESOR_RS20700 and DESOR_RS14320

Genes: DESOR_RS23865, DESOR_RS26280, DESOR_RS14315, DESOR_RS05715, DESOR_RS20705, DESOR_RS19680, DESOR_RS13755, DESOR_RS06320, DESOR_RS17670, DESOR_RS05520, DESOR_RS20700, DESOR_RS14320